One subsystem of AGORA2 Staphylococcus aureus PPUKM 775 2009, a genome-scale metabolic model of Staphylococcus aureus PPUKM 775 2009, version 2.01: 4 reactions and 3 genes.

- H2O + Sucrose 6-phosphate → D-Fructose + D-Glucose 6-phosphate in the cytosol. beta-fructofuranosidase (EC 3.2.1.26), no gene assigned. MetaNetX MNXR82862.
- H2O + Maltose 6-phosphate → D-Glucose 6-phosphate + D-glucose in the cytosol. maltose-6-phosphate hydrolase (EC 3.2.1.122), no gene assigned. MetaNetX MNXR93691.
- Acetyl-CoA + Maltose ⇌ Acetyl-maltose + CoA in the cytosol. maltose O-acetyltransferase (EC 2.3.1.79), encoded by C769_RS0113595 or C769_RS0100740. MetaNetX MNXR3392.
- H2O + alpha,alpha-Trehalose 6-phosphate → D-Glucose 6-phosphate + D-glucose in the cytosol. trehalose-6-phosphate hydrolase (EC 3.2.1.93), encoded by C769_RS0102515. MetaNetX MNXR93690.

Subsystem: Starch and sucrose metabolism